Purine catabolism in Acinetobacter baumannii OIFC111
Subsystem of AGORA2 Acinetobacter baumannii OIFC111, a genome-scale metabolic model of Acinetobacter baumannii OIFC111, version 2.01. It holds 13 reactions and 13 genes.

1. 5aizc decarboxylase, EC 4.1.1.21
   5-amino-1-(5-phospho-D-ribosyl)imidazole-4-carboxylate + proton → 5-amino-1-(5-phospho-D-ribosyl)imidazole + Carbon dioxide  (cytosol)
   Genes: (ACIN5111_RS11275 and ACIN5111_RS11270) or ACIN5111_RS11275 or ACIN5111_RS11270
   MetaNetX MNXR81638

2. Adenosine Deaminase, EC 3.5.4.4
   Adenosine + Water + proton → Inosine + Ammonium  (cytosol)
   Genes: ACIN5111_RS16190 or ACIN5111_RS07155
   Rhea 24411; KEGG R01560; MetaNetX MNXR95432

3. Purine-Nucleoside Phosphorylase (Inosine), EC 2.4.2.1, 2.4.2.15
   Inosine + hydrogenphosphate ⇌ Hypoxanthine + alpha-D-Ribose 1-phosphate  (cytosol)
   Genes: ACIN5111_RS20340
   Rhea 27649; KEGG R01863; MetaNetX MNXR103347

4. Purine-Nucleoside Phosphorylase (Deoxyinosine), EC 2.4.2.1, 2.4.2.4
   Deoxyinosine + hydrogenphosphate ⇌ 2-Deoxy-D-ribose 1-phosphate + Hypoxanthine  (cytosol)
   Genes: ACIN5111_RS20340
   Rhea 27753; KEGG R02748; MetaNetX MNXR103348

5. Purine-Nucleoside Phosphorylase (Deoxyadenosine), EC 2.4.2.1
   2-deoxyadenosine + hydrogenphosphate ⇌ 2-Deoxy-D-ribose 1-phosphate + Adenine  (cytosol)
   Genes: ACIN5111_RS20340
   Rhea 27745; KEGG R02557; MetaNetX MNXR103344

6. Purine-Nucleoside Phosphorylase (Deoxyguanosine), EC 2.4.2.1, 2.4.2.4
   Deoxyguanosine + hydrogenphosphate ⇌ 2-Deoxy-D-ribose 1-phosphate + Guanine  (cytosol)
   Genes: ACIN5111_RS20340
   Rhea 27741; KEGG R01969; MetaNetX MNXR103346

7. Guanine Deaminase, EC 3.5.4.3
   Guanine + Water + proton → Ammonium + Xanthine  (cytosol)
   Genes: ACIN5111_RS11225
   Rhea 14668; KEGG R01676; MetaNetX MNXR100464

8. xanthine phosphoribosyltransferase, EC 2.4.2.22, 2.4.2.8
   5-Phospho-alpha-D-ribose 1-diphosphate + Xanthine → Diphosphate + Xanthosine 5-phosphate  (cytosol)
   Genes: ACIN5111_RS11215 or ACIN5111_RS20635
   KEGG R02142; MetaNetX MNXR105243

9. Xanthine:NAD+ Oxidoreductase, EC 1.17.1.4
   Water + Nicotinamide adenine dinucleotide + Xanthine → proton + Nicotinamide adenine dinucleotide - reduced + Urate  (cytosol)
   Genes: ACIN5111_RS10560 and ACIN5111_RS10560 and ACIN5111_RS10565
   MetaNetX MNXR5348

10. Purine-Nucleoside Phosphorylase (Guanosine), EC 2.4.2.1, 2.4.2.15
   Guanosine + hydrogenphosphate ⇌ Guanine + alpha-D-Ribose 1-phosphate  (cytosol)
   Genes: ACIN5111_RS20340
   Rhea 13236; KEGG R02147; MetaNetX MNXR103345

11. Allantoate amidinohydrolase, EC 3.5.3.4
   allantoate + Water ⇌ (-)-Ureidoglycolate + Urea  (cytosol)
   Genes: ACIN5111_RS20060
   MetaNetX MNXR665

12. (S)(+)-Allantoin racemase
   Allantoin ⇌ (R)-Allantoin  (cytosol)
   Genes: ACIN5111_RS17020
   MetaNetX MNXR93803

13. 5-Nucleotidase (IMP), EC 3.1.3.5, 3.1.3.99
   Water + IMP → Inosine + hydrogenphosphate  (cytosol)
   Genes: ACIN5111_RS12980
   Rhea 27721; KEGG R01126; MetaNetX MNXR102030

Genes: ACIN5111_RS11275, ACIN5111_RS11270, ACIN5111_RS16190, ACIN5111_RS07155, ACIN5111_RS20060, ACIN5111_RS17020, ACIN5111_RS11225, ACIN5111_RS12980, ACIN5111_RS20340, ACIN5111_RS11215, ACIN5111_RS20635, ACIN5111_RS10560, ACIN5111_RS10565